fatty acid beta-oxidation (peroxisome, yeast) in Phytophthora infestans
Subsystem of phaeogem Phytophthora infestans, a genome-scale metabolic model of Phytophthora infestans. It holds 3 reactions and 31 genes.

reaction | equation | compartment | EC | gene rule | PMID
ACYLCOASYN-RXN: 2,3,4-saturated fatty acyl-CoA synthetase | a 2,3,4-saturated fatty acid + coenzyme A + ATP → a 2,3,4-saturated fatty acyl CoA + diphosphate + AMP | cytosol | - | (PITG_11274T0) or (PITG_02000T0 and PITG_01988T0 and PITG_08744T0) or (PITG_14181T0) or (PITG_06570T0 and PITG_01295T0 and PITG_11655T0 and PITG_06574T0 and PITG_06566T0 and PITG_11656T0) or (PITG_06627T0) | -
RXN-11026: acyl-CoA oxidase (octadecanoyl-CoA), peroxisomal | a 2,3,4-saturated fatty acyl CoA + dioxygen → a (2E)-2-enoyl-CoA + hydrogen peroxide | cytosol | - | (PITG_07953T0) or (PITG_05485T0 and PITG_05486T0) or (PITG_10443T0 and PITG_19252T0 and PITG_10305T0 and PITG_10437T0 and PITG_10309T0 and PITG_10430T0) or (PITG_06755T0) or (PITG_19253T0) or (PITG_00080T0) | -
KETOACYLCOATHIOL-RXN: 2-methylacetoacetyl-CoA thiolase [misleading] | a 2,3,4-saturated 3-oxoacyl-CoA + coenzyme A → a 2,3,4-saturated fatty acyl CoA + acetyl-CoA | cytosol | - | (PITG_07197T0) or (PITG_15409T0) or (PITG_06693T0) or (PITG_07953T0) or (PITG_01208T0) or (PITG_06241T0) or (PITG_01783T0) or (PITG_06674T0) | -